One subsystem of GCA_003086385 (mjrimon/Sulfolobus-panGEM), a genome-scale metabolic model of an organism or community that the file does not name: 50 reactions and 3 genes.
The model file names no subsystems; reactions are grouped by the subsystem or pathway that their identifiers have in BiGG, VMH, KEGG or MetaCyc, so a group may be only a fragment of its pathway.

1. (S)-3-Hydroxybutanoyl-CoA:NAD+ oxidoreductase, EC 1.1.1.35
   NAD + (S)-3-Hydroxybutyryl-CoA <=> H+ + NADH + Acetoacetyl-CoA  (cytosol)
   Genes: gp_WP_011278437_1

2. 2-Methylpropanoyl-CoA:oxygen 2,3-oxidoreductase, EC 1.3.8.1
   O2 + 2 Isobutyryl-CoA => 2 H2O + 2 Methacrylyl-CoA  (cytosol)
   Genes: gp_WP_011279022_1

3. (S)-3-Hydroxyisobutyryl-CoA hydro-lyase, EC 4.2.1.17
   H2O + Methacrylyl-CoA <=> (S)-3-Hydroxyisobutyryl-CoA  (cytosol)
   Genes: gp_WP_011278446_1 and gp_WP_011278437_1

4. Enoyl-CoA hydratase, EC 4.2.1.17
   H+ + H2O + Methacrylyl-CoA <=> 3-Hydroxyisobutyryl-CoA  (cytosol)
   Genes: gp_WP_011278446_1 and gp_WP_011278437_1

5. (S)-3-Hydroxybutanoyl-CoA hydro-lyase, EC 4.2.1.55
   (S)-3-Hydroxybutyryl-CoA <=> H2O + Crotonyl-CoA  (cytosol)
   Genes: gp_WP_011278446_1

6. Butanoyl-CoA:oxygen 2-oxidoreductase, EC 1.3.8.1
   Crotonyl-CoA + FADH2 => H+ + FAD + Butyryl-CoA  (cytosol)
   Genes: gp_WP_011279022_1

7. (3R)-3-Hydroxybutanoyl-CoA hydro-lyase, EC 4.2.1.55
   (R)-3-Hydroxybutanoyl-CoA <=> H2O + Crotonyl-CoA  (cytosol)
   Genes: gp_WP_011278446_1

8. rxn03874, EC 4.2.1.55
   H+ + H2O + Crotonyl-CoA <=> 3-Hydroxybutanoyl-CoA  (cytosol)
   Genes: gp_WP_011278446_1

9. 3-Hydroxypropionyl-CoA hydro-lyase, EC 4.2.1.116
   3-Hydroxypropanoyl-CoA <=> H2O + Acrylyl-CoA  (cytosol)
   Genes: gp_WP_011278446_1 and gp_WP_011278437_1

10. (S)-2-methylbutanoyl-CoA:oxygen 2,3-oxidoreductase, EC 1.3.8.1
   O2 + 2 2-Methylbutyryl-CoA => 2 H2O + 2 Tiglyl-CoA  (cytosol)
   Genes: gp_WP_011279022_1

11. (2S,3S)-3-Hydroxy-2-methylbutanoyl-CoA hydro-liase, EC 4.2.1.17
   2-methyl-3-hydroxy-butyryl-CoA <=> H2O + Tiglyl-CoA  (cytosol)
   Genes: gp_WP_011278446_1 and gp_WP_011278437_1

12. Enoyl-CoA-hydratase-1, EC 4.2.1.17
   H+ + H2O + Tiglyl-CoA <=> 3-Hydroxy-2-methyl-butyryl-CoA  (cytosol)
   Genes: gp_WP_011278446_1 and gp_WP_011278437_1

13. 3-Hydroxyisopentyl-CoA hydro-lyase, EC 4.2.1.17
   3-Hydroxyisovaleryl-CoA <=> H+ + H2O + Dimethylacryloyl-CoA  (cytosol)
   Genes: gp_WP_011278446_1 and gp_WP_011278437_1

14. (S)-3-Hydroxydodecanoyl-CoA hydro-lyase, EC 4.2.1.74
   (S)-3-Hydroxydodecanoyl-CoA <=> H2O + (2E)-Dodecenoyl-CoA  (cytosol)
   Genes: gp_WP_011278446_1 and gp_WP_011278437_1

15. (S)-3-Hydroxyhexadecanoyl-CoA:NAD+ oxidoreductase, EC 1.1.1.35
   NAD + (S)-3-Hydroxyhexadecanoyl-CoA <=> H+ + NADH + 3-Oxopalmitoyl-CoA  (cytosol)
   Genes: gp_WP_011278437_1

16. (S)-3-Hydroxyhexadecanoyl-CoA hydro-lyase, EC 4.2.1.74
   (S)-3-Hydroxyhexadecanoyl-CoA <=> H2O + (2E)-Hexadecenoyl-CoA  (cytosol)
   Genes: gp_WP_011278446_1 and gp_WP_011278437_1

17. (S)-3-Hydroxydodecanoyl-CoA:NAD+ oxidoreductase, EC 1.1.1.35
   NAD + (S)-3-Hydroxydodecanoyl-CoA <=> H+ + NADH + 3-Oxododecanoyl-CoA  (cytosol)
   Genes: gp_WP_011278437_1

18. (S)-Hydroxydecanoyl-CoA:NAD+ oxidoreductase, EC 1.1.1.35
   NAD + (S)-Hydroxydecanoyl-CoA <=> H+ + NADH + 3-Oxodecanoyl-CoA  (cytosol)
   Genes: gp_WP_011278437_1

19. (S)-Hydroxydecanoyl-CoA hydro-lyase, EC 4.2.1.74
   (S)-Hydroxydecanoyl-CoA <=> H2O + (2E)-Decenoyl-CoA  (cytosol)
   Genes: gp_WP_011278446_1 and gp_WP_011278437_1

20. (S)-Hydroxyoctanoyl-CoA:NAD+ oxidoreductase, EC 1.1.1.35
   NAD + (S)-Hydroxyoctanoyl-CoA <=> H+ + NADH + 3-Oxooctanoyl-CoA  (cytosol)
   Genes: gp_WP_011278437_1

21. (S)-Hydroxyoctanoyl-CoA hydro-lyase, EC 4.2.1.74
   (S)-Hydroxyoctanoyl-CoA <=> H2O + (2E)-Octenoyl-CoA  (cytosol)
   Genes: gp_WP_011278446_1 and gp_WP_011278437_1

22. (S)-Hydroxyhexanoyl-CoA:NAD+ oxidoreductase, EC 1.1.1.35
   NAD + (S)-Hydroxyhexanoyl-CoA <=> H+ + NADH + 3-Oxohexanoyl-CoA  (cytosol)
   Genes: gp_WP_011278437_1

23. (S)-Hydroxyhexanoyl-CoA hydro-lyase, EC 4.2.1.74
   (S)-Hydroxyhexanoyl-CoA <=> H2O + (2E)-Hexenoyl-CoA  (cytosol)
   Genes: gp_WP_011278446_1 and gp_WP_011278437_1

24. Hexanoyl-CoA:(acceptor) 2,3-oxidoreductase, EC 1.3.8.1
   H+ + FAD + Hexanoyl-CoA <=> FADH2 + (2E)-Hexenoyl-CoA  (cytosol)
   Genes: gp_WP_011279022_1

25. 3alpha,7alpha,24-trihydroxy-5beta-cholestanoyl-CoA:NAD+ oxidoreductase, EC 1.1.1.35
   NAD + 3alpha,7alpha,24-Trihydroxy-5beta-cholestanoyl-CoA <=> H+ + NADH + 3alpha,7alpha-Dihydroxy-5beta-24-oxocholestanoyl-CoA  (cytosol)
   Genes: gp_WP_011278437_1

26. 3alpha,7alpha,12alpha,24-tetrahydroxy-5beta-cholestanoyl-CoA:NAD+ oxidoreductase, EC 1.1.1.35
   NAD + 3alpha,7alpha,12alpha,24-Tetrahydroxy-5beta-cholestanoyl-CoA <=> H+ + NADH + 3alpha,7alpha,12alpha-Trihydroxy-5beta-24-oxocholestanoyl-CoA  (cytosol)
   Genes: gp_WP_011278437_1

27. 3alpha,7alpha,12alpha,24-tetrahydroxy-5beta-cholestanoyl-CoA:NAD+ oxidoreductase, EC 1.1.1.35
   NAD + (24R,25R)-3alpha,7alpha,12alpha,24-Tetrahydroxy-5beta-cholestan-26- oyl-CoA <=> H+ + NADH + 3alpha,7alpha,12alpha-Trihydroxy-5beta-24-oxocholestanoyl-CoA  (cytosol)
   Genes: gp_WP_011278437_1

28. (3S)-3-Hydroxyacyl-CoA:NAD+ oxidoreductase, EC 1.1.1.35
   NAD + (Hydroxymethylphenyl)succinyl-CoA <=> H+ + NADH + Benzoylsuccinyl-CoA  (cytosol)
   Genes: gp_WP_011278437_1

29. cis-2-Methyl-5-isopropylhexa-2,5-dienoyl-CoA hydro-lyase, EC 4.2.1.17
   H2O + cis-2-Methyl-5-isopropylhexa-2,5-dienoyl-CoA <=> 3-Hydroxy-2,6-dimethyl-5-methylene-heptanoyl-CoA  (cytosol)
   Genes: gp_WP_011278446_1 and gp_WP_011278437_1

30. trans-2-Methyl-5-isopropylhexa-2,5-dienoyl-CoA hydro-lyase, EC 4.2.1.17
   H2O + trans-2-Methyl-5-isopropylhexa-2,5-dienoyl-CoA <=> 3-Hydroxy-2,6-dimethyl-5-methylene-heptanoyl-CoA  (cytosol)
   Genes: gp_WP_011278446_1 and gp_WP_011278437_1

31. (S)-3-hydroxyacyl-CoA:NAD+ oxidoreductase, EC 1.1.1.35
   H+ + NADH + 3-Oxoadipyl-CoA => NAD + (3S)-3-Hydroxyadipyl-CoA  (cytosol)
   Genes: gp_WP_011278437_1

32. (3S)-3-hydroxyacyl-CoA hydro-lyase, EC 4.2.1.17
   H2O + 5-Carboxy-2-pentenoyl-CoA <=> H+ + (3S)-3-Hydroxyadipyl-CoA  (cytosol)
   Genes: gp_WP_011278446_1 and gp_WP_011278437_1

33. (3S)-3-Hydroxyacyl-CoA:NAD+ oxidoreductase, EC 1.1.1.35
   NAD + (S)-3-Hydroxyacyl-CoA <=> H+ + NADH + 3-Oxoacyl-CoA  (cytosol)
   Genes: gp_WP_011278437_1

34. (3S)-3-Hydroxyacyl-CoA hydro-lyase, EC 4.2.1.74
   (S)-3-Hydroxyacyl-CoA <=> H2O + trans-2-Enoyl-CoA  (cytosol)
   Genes: gp_WP_011278446_1 and gp_WP_011278437_1

35. (3R)-3-Hydroxyacyl-CoA hydro-lyase, EC 4.2.1.17
   (R)-3-Hydroxyacyl-CoA <=> H2O + cis-2,3-Dehydroacyl-CoA  (cytosol)
   Genes: gp_WP_011278446_1 and gp_WP_011278437_1

36. (S)-3-Hydroxytetradecanoyl-CoA:NAD+ oxidoreductase, EC 1.1.1.35
   H+ + NADH + 3-Oxotetradecanoyl-CoA => NAD + (S)-3-Hydroxytetradecanoyl-CoA  (cytosol)
   Genes: gp_WP_011278437_1

37. (S)-3-Hydroxytetradecanoyl-CoA hydro-lyase, EC 4.2.1.74
   (S)-3-Hydroxytetradecanoyl-CoA <=> H2O + (2E)-Tetradecenoyl-CoA  (cytosol)
   Genes: gp_WP_011278446_1 and gp_WP_011278437_1

38. rxn07679, EC 4.2.1.74
   3-Hydroxy-OPC8-CoA <=> H2O + trans-2-Enoyl-OPC8-CoA  (cytosol)
   Genes: gp_WP_011278446_1 and gp_WP_011278437_1

39. rxn07680, EC 1.1.1.35
   NAD + 3-Hydroxy-OPC8-CoA <=> H+ + NADH + 3-Oxo-OPC8-CoA  (cytosol)
   Genes: gp_WP_011278437_1

40. rxn07683, EC 4.2.1.74
   3-Hydroxy-OPC6-CoA <=> H2O + trans-2-Enoyl-OPC6-CoA  (cytosol)
   Genes: gp_WP_011278446_1 and gp_WP_011278437_1

41. rxn07684, EC 1.1.1.35
   NAD + 3-Hydroxy-OPC6-CoA <=> H+ + NADH + 3-Oxo-OPC6-CoA  (cytosol)
   Genes: gp_WP_011278437_1

42. rxn07687, EC 4.2.1.74
   3-Hydroxy-OPC4-CoA <=> H2O + trans-2-Enoyl-OPC4-CoA  (cytosol)
   Genes: gp_WP_011278446_1 and gp_WP_011278437_1

43. rxn07688, EC 1.1.1.35
   NAD + 3-Hydroxy-OPC4-CoA <=> H+ + NADH + 3-Oxo-OPC4-CoA  (cytosol)
   Genes: gp_WP_011278437_1

44. rxn07726, EC 1.1.1.35, 1.1.1.211
   NAD + (6Z,9Z,12Z,15Z,18Z,21Z)-3-Hydroxytetracosahexa-6,9,12,15,18,21- enoyl-CoA <=> H+ + NADH + (6Z,9Z,12Z,15Z,18Z,21Z)-3-Oxotetracosahexa-6,9,12,15,18,21-enoyl-CoA  (cytosol)
   Genes: gp_WP_011278437_1

45. rxn07742, EC 1.1.1.35, 1.1.1.211
   NAD + (6Z,9Z,12Z,15Z,18Z)-3-Hydroxytetracosapenta-6,9,12,15,18-enoyl-CoA <=> H+ + NADH + (6Z,9Z,12Z,15Z,18Z)-3-Oxotetracosapenta-6,9,12,15,18-enoyl-CoA  (cytosol)
   Genes: gp_WP_011278437_1

46. 3-hydroxy-5-methylhex-4-enoyl-CoA hydro-lyase, EC 4.2.1.17
   H2O + (2E)-5-Methylhexa-2,4-dienoyl-CoA <=> 3-Hydroxy-5-methylhex-4-enoyl-CoA  (cytosol)
   Genes: gp_WP_011278446_1 and gp_WP_011278437_1

47. 3-hydroxy-5-methylhex-4-enoyl-CoA:NAD+ oxidoreductase, EC 1.1.1.35
   NAD + 3-Hydroxy-5-methylhex-4-enoyl-CoA <=> H+ + NADH + 5-Methyl-3-oxo-4-hexenoyl-CoA  (cytosol)
   Genes: gp_WP_011278437_1

48. 3-hydroxyacyl-CoA dehydratase (3-hydroxyoctadecanoyl-CoA), EC 4.2.1.17
   (S)-3-Hydroxyoctadecanoyl-CoA <=> H2O + (2E)-Octadecenoyl-CoA  (cytosol)
   Genes: gp_WP_011278446_1 and gp_WP_011278437_1

49. 3-hydroxyacyl-CoA dehydrogenase (3-oxooctadecanoyl-CoA), EC 1.1.1.35
   NAD + (S)-3-Hydroxyoctadecanoyl-CoA => H+ + NADH + 3-Oxostearoyl-CoA  (cytosol)
   Genes: gp_WP_011278437_1

50. 3-Hydroxy-2-methylpropanoate:NAD+ oxidoreductase, EC 1.1.1.35
   NAD + (2R)-3-hydroxy-2-methylpropanoate <=> H+ + NADH + (2S)-2-methyl-3-oxopropanoate  (cytosol)
   Genes: gp_WP_011278437_1

Genes: gp_WP_011279022_1, gp_WP_011278437_1, gp_WP_011278446_1

Subsystem: oleate beta-oxidation